lane121s003984_bin.1.p (franciscozorrilla/soil_auxo): Nucleotides and nucleic acids
Organism: an organism or community that the file does not name
6 reactions and 2 genes.
The model file names no subsystems; reactions are grouped by the subsystem or pathway that their identifiers have in BiGG, VMH, KEGG or MetaCyc, so a group may be only a fragment of its pathway.

1. 3  nucleotidase  3  AMP, EC 3.1.3.6
   3 AMP + H2O ⇌ Adenosine + Phosphate  (cytosol)
   Genes: NODE_2_length_907216_cov_128_925318_753

2. 3  nucleotidase  3  UMP, EC 3.1.3.6
   3 UMP + H2O ⇌ Phosphate + Uridine  (cytosol)
   Genes: NODE_2_length_907216_cov_128_925318_753

3. 3  nucleotidase  3  cMP, EC 3.1.3.6
   3 CMP + H2O ⇌ Cytidine + Phosphate  (cytosol)
   Genes: NODE_2_length_907216_cov_128_925318_753

4. 3  nucleotidase  guanosine 3  phosphate, EC 3.1.3.6
   Guanosine 3 phosphate + H2O ⇌ Guanosine + Phosphate  (cytosol)
   Genes: NODE_2_length_907216_cov_128_925318_753

5. Deoxycytidine kinase, EC 2.7.1.145, 2.7.1.213, 2.7.1.74
   ATP + Deoxycytidine → ADP + DCMP + H+  (cytosol)

6. Uricase, EC 1.7.3.3
   2 H2O + O2 + Urate → Allantoin + CO2 + Hydrogen peroxide  (cytosol)
   Genes: NODE_8_length_163312_cov_128_745680_73